Thiamine metabolism in Flavobacterium branchiophilum (strain FL-15)
Subsystem of Path2Models BMID000000141717, a genome-scale metabolic model of Flavobacterium branchiophilum (strain FL-15). It holds 10 reactions and 7 genes.
The model assigns no subsystems; reactions are grouped by the KEGG pathway of their KEGG reaction, so a group may be only a fragment of its pathway. Arrows are two-way because the pipeline did not curate directions.

- Thiamin triphosphate + ADP <=> ATP + Thiamine diphosphate in the intracellular. ATP:thiamine-diphosphate phosphotransferase (EC 2.7.4.15, 2.7.6.2), encoded by FBFL15_1767. KEGG R00616.
- ATP + thiamine(1+) monophosphate(2-) <=> ADP + Thiamine diphosphate in the intracellular. ATP:thiamin-phosphate phosphotransferase (EC 2.7.4.16), encoded by FBFL15_3017 or MetaCyc_GHGD_3017_MONOMER. KEGG R00617.
- H(+) + AMP + Thiamine diphosphate <=> ATP + Thiamine in the intracellular. ATP:thiamine diphosphotransferase (EC 2.7.6.2), encoded by FBFL15_1767. KEGG R00619.
- H2O + Thiamine diphosphate <=> H(+) + thiamine(1+) monophosphate(2-) + phosphate in the intracellular. Thiamin diphosphate phosphohydrolase (EC 3.6.1.15), encoded by FBFL15_3017. KEGG R00615.
- H(+) + 2-Methyl-4-amino-5-hydroxymethylpyrimidine diphosphate + 4-methyl-5-(2-phosphonatooxyethyl)thiazole(2-) <=> diphosphate(3-) + thiamine(1+) monophosphate(2-) in the intracellular. 2-methyl-4-amino-5-hydroxymethylpyrimidine-diphosphate:4-methyl-5-(2-phosphoethyl)-thiazole 2-methyl-4-aminopyridine-5-methenyltransferase (EC 2.5.1.3), encoded by MetaCyc_GHGD_3017_MONOMER. KEGG R03223.
- Thiamin triphosphate + H2O <=> H(+) + Thiamine diphosphate + phosphate in the intracellular. Thiamin-triphosphate phosphohydrolase (EC 3.6.1.28), encoded by FBFL15_1767. KEGG R00618.
- L-cysteine zwitterion + [Enzyme]-cysteine <=> L-alanine zwitterion + [Enzyme]-S-sulfanylcysteine in the intracellular. L-cysteine:[ThiI] sulfurtransferase (EC 2.8.1.7), encoded by FBFL15_0842 or FBFL15_3050. KEGG R07460.
- H(+) + pyruvate + D-glyceraldehyde 3-phosphate <=> CO(2) + 1-deoxy-D-xylulose 5-phosphate(2-) in the intracellular. 1-Deoxy-D-xylulose-5-phosphate pyruvate-lyase (carboxylating) (EC 2.2.1.7), encoded by FBFL15_3073 or MetaCyc_GHGD_3073_MONOMER. KEGG R05636.
- H(+) + ADP + 4-methyl-5-(2-phosphonatooxyethyl)thiazole(2-) <=> ATP + 5-(2-hydroxyethyl)-4-methylthiazole in the intracellular. ATP:4-methyl-5-(2-hydroxyethyl)-thiazole 2-phosphotransferase (EC 2.7.1.50), no gene assigned. KEGG R04448.
- 2-(2-carboxy-4-methylthiazol-5-yl)ethyl phosphate <=> (R,Z)- 2-(2-carboxy-4-methylthiazol-5(2H)-ylidene)ethyl phosphate in the intracellular. 2-(2-carboxy-4-methylthiazol-5-yl)ethyl phosphate isomerase (EC 5.3.99.10), no gene assigned. KEGG R09977.